# Nucleotide metabolism - Atlantibacter subterraneus
KEGG pathway asub01232
Organism: Atlantibacter subterraneus (Prokaryotes > Bacteria > Enterobacteria > Atlantibacter)
The steps and any description are KEGG's general ones. This genome's genes are matched to them by orthology.
Class: Pathway map

## Deoxyribonucleotide biosynthesis, ADP/GDP/CDP/UDP => dATP/dGTP/dCTP/dUTP (module M00053, complete in this genome)
1. ADP => dADP. dADP + Thioredoxin disulfide + H2O <=> Thioredoxin + ADP (R02017, EC 1.17.4.1). Catalysed by ribonucleoside-diphosphate reductase alpha chain: nrdE (NLZ15_04530), nrdA (NLZ15_15180); ribonucleoside-diphosphate reductase beta chain: nrdF (NLZ15_04525), nrdB (NLZ15_15185).
2. dADP <=> dATP. ATP + dADP <=> ADP + dATP (R01137, EC 2.7.4.6). Catalysed by nucleoside-diphosphate kinase: ndk (NLZ15_16245).
3. New starting compound: GDP => dGDP. dGDP + Thioredoxin disulfide + H2O <=> GDP + Thioredoxin (R02019, EC 1.17.4.1). Catalysed by ribonucleoside-diphosphate reductase alpha chain: nrdE, nrdA; ribonucleoside-diphosphate reductase beta chain: nrdF, nrdB.
4. dGDP <=> dGTP. ATP + dGDP <=> ADP + dGTP (R01857, EC 2.7.4.6). Catalysed by nucleoside-diphosphate kinase: ndk.
5. New starting compound: CDP => dCDP. dCDP + Thioredoxin disulfide + H2O <=> Thioredoxin + CDP (R02024, EC 1.17.4.1). Catalysed by ribonucleoside-diphosphate reductase alpha chain: nrdE, nrdA; ribonucleoside-diphosphate reductase beta chain: nrdF, nrdB.
6. dCDP <=> dCTP. ATP + dCDP <=> ADP + dCTP (R02326, EC 2.7.4.6). Catalysed by nucleoside-diphosphate kinase: ndk.
7. New starting compound: UDP <=> dUDP. dUDP + Thioredoxin disulfide + H2O <=> Thioredoxin + UDP (R02018, EC 1.17.4.1). Catalysed by ribonucleoside-diphosphate reductase alpha chain: nrdE, nrdA; ribonucleoside-diphosphate reductase beta chain: nrdF, nrdB.
8. dUDP <=> dUTP. ATP + dUDP <=> ADP + dUTP (R02331, EC 2.7.4.6). Catalysed by nucleoside-diphosphate kinase: ndk.

## Pyrimidine deoxyribonucleotide biosynthesis, UDP => dTTP (module M00938, complete in this genome)
1. UDP <=> dUDP. Reaction R02018 (nrdE, nrdA, nrdF, nrdB), as in step 7 of module M00053.
2. dUDP <=> dUTP. Reaction R02331 (ndk), as in step 8 of module M00053.
3. dUTP => dUMP. dUTP + H2O <=> dUMP + Diphosphate (R02100, EC 3.6.1.23). Catalysed by dUTP diphosphatase: dut (NLZ15_21845).
4. dUMP => dTMP. dUMP + 5,10-Methylenetetrahydrofolate <=> Dihydrofolate + dTMP (R02101, EC 2.1.1.45). Catalysed by thymidylate synthase: thyA (NLZ15_04035).
5. dTMP => dTDP. ATP + dTMP <=> ADP + dTDP (R02094, EC 2.7.4.9). Catalysed by dTMP kinase: tmk (NLZ15_08935).
6. dTDP <=> dTTP. ATP + dTDP <=> ADP + dTTP (R02093, EC 2.7.4.6). Catalysed by nucleoside-diphosphate kinase: ndk.

## Guanine ribonucleotide biosynthesis, IMP => GDP,GTP (module M00050, complete in this genome)
1. IMP => Xanthosine 5'-phosphate. IMP + NAD+ + H2O <=> Xanthosine 5'-phosphate + NADH + H+ (R01130, EC 1.1.1.205). Catalysed by IMP dehydrogenase: guaB (NLZ15_16195).
2. Xanthosine 5'-phosphate => GMP. ATP + Xanthosine 5'-phosphate + Ammonia <=> AMP + Diphosphate + GMP (R01230, EC 6.3.5.2). Catalysed by GMP synthase (glutamine-hydrolysing): NLZ15_10600, guaA (NLZ15_16190). Alternatively: ATP + Xanthosine 5'-phosphate + L-Glutamine + H2O <=> AMP + Diphosphate + GMP + L-Glutamate (R01231, EC 6.3.5.2). Catalysed by GMP synthase (glutamine-hydrolysing): NLZ15_10600, guaA.
3. GMP <=> GDP. ATP + GMP <=> ADP + GDP (R00332, EC 2.7.4.8). Catalysed by guanylate kinase: gmk (NLZ15_21890).
4. GDP <=> GTP. ATP + GDP <=> ADP + GTP (R00330, EC 2.7.4.6). Catalysed by nucleoside-diphosphate kinase: ndk.

## Pyrimidine ribonucleotide biosynthesis, UMP => UDP/UTP,CDP/CTP (module M00052, complete in this genome)
1. UMP <=> UDP. ATP + UMP <=> ADP + UDP (R00158, EC 2.7.4.22). Catalysed by uridylate kinase: pyrH (NLZ15_17965).
2. UDP <=> UTP. ATP + UDP <=> ADP + UTP (R00156, EC 2.7.4.6). Catalysed by nucleoside-diphosphate kinase: ndk.
3. UTP => CTP. ATP + UTP + Ammonia <=> ADP + Orthophosphate + CTP (R00571, EC 6.3.4.2). Catalysed by CTP synthase: pyrG (NLZ15_04260). Alternatively: ATP + UTP + L-Glutamine + H2O <=> ADP + Orthophosphate + CTP + L-Glutamate (R00573, EC 6.3.4.2). Catalysed by CTP synthase: pyrG.
4. CTP <=> CDP. ATP + CDP <=> ADP + CTP (R00570, EC 2.7.4.6). Catalysed by nucleoside-diphosphate kinase: ndk.

## Adenine ribonucleotide degradation, AMP => Urate (module M00958, complete in this genome)
1. AMP => IMP. Reaction R00181. No gene is listed for this step.
2. IMP => Inosine. IMP + H2O <=> Inosine + Orthophosphate (R01126, EC 3.1.3.5, 3.1.3.-). Catalysed by 5'-nucleotidase: NLZ15_07000; 5'/3'-nucleotidase: surE (NLZ15_04355); 5'-nucleotidase / UDP-sugar diphosphatase: ushA (NLZ15_05715); GMP/IMP 5'-nucleotidase: yrfG (NLZ15_01555).
3. From the substrate of step 1: AMP => Adenosine. AMP + H2O <=> Adenosine + Orthophosphate (R00183, EC 3.1.3.5). Catalysed by 5'-nucleotidase: NLZ15_07000; 5'/3'-nucleotidase: surE; 5'-nucleotidase / UDP-sugar diphosphatase: ushA.
4. Adenosine => Inosine. Adenosine + H2O <=> Inosine + Ammonia (R01560, EC 3.5.4.4). Catalysed by adenosine deaminase: add (NLZ15_11710); purine-nucleoside/S-methyl-5'-thioadenosine phosphorylase / adenosine deaminase: yfiH (NLZ15_05435).
5. Inosine <=> Hypoxanthine. Inosine + Orthophosphate <=> Hypoxanthine + alpha-D-Ribose 1-phosphate (R01863, EC 2.4.2.1). Catalysed by purine-nucleoside phosphorylase: xapA (NLZ15_15835); purine-nucleoside phosphorylase: deoD (NLZ15_19070); purine-nucleoside/S-methyl-5'-thioadenosine phosphorylase / adenosine deaminase: yfiH; purine/pyrimidine-nucleoside phosphorylase: ppnP (NLZ15_16810).
6. Hypoxanthine => Xanthine. Hypoxanthine + NAD+ + H2O <=> Xanthine + NADH + H+ (R01768, EC 1.17.1.4). Catalysed by xanthine dehydrogenase molybdenum-binding subunit: xdhA (NLZ15_03890); xanthine dehydrogenase YagR molybdenum-binding subunit: NLZ15_11095; xanthine dehydrogenase YagS FAD-binding subunit: NLZ15_11090; xanthine dehydrogenase FAD-binding subunit: xdhB (NLZ15_03885); xanthine dehydrogenase iron-sulfur-binding subunit: xdhC (NLZ15_03880); xanthine dehydrogenase YagT iron-sulfur-binding subunit: paoA (NLZ15_11085).
7. Xanthine => Urate. Xanthine + NAD+ + H2O <=> Urate + NADH + H+ (R02103, EC 1.17.1.4). Catalysed by xanthine dehydrogenase molybdenum-binding subunit: xdhA; xanthine dehydrogenase YagR molybdenum-binding subunit: NLZ15_11095; xanthine dehydrogenase YagS FAD-binding subunit: NLZ15_11090; xanthine dehydrogenase FAD-binding subunit: xdhB; xanthine dehydrogenase iron-sulfur-binding subunit: xdhC; xanthine dehydrogenase YagT iron-sulfur-binding subunit: paoA.

## Adenine ribonucleotide biosynthesis, IMP => ADP,ATP (module M00049, complete in this genome)
1. IMP => N6-(1,2-Dicarboxyethyl)-AMP. GTP + IMP + L-Aspartate <=> GDP + Orthophosphate + N6-(1,2-Dicarboxyethyl)-AMP (R01135, EC 6.3.4.4). Catalysed by adenylosuccinate synthase: NLZ15_19985.
2. N6-(1,2-Dicarboxyethyl)-AMP => AMP. N6-(1,2-Dicarboxyethyl)-AMP <=> Fumarate + AMP (R01083, EC 4.3.2.2). Catalysed by adenylosuccinate lyase: purB (NLZ15_12455).
3. AMP <=> ADP. ATP + AMP <=> 2 ADP (R00127, EC 2.7.4.3). Catalysed by adenylate kinase: adk (NLZ15_05690).
4. ADP <=> ATP. ATP + NDP <=> ADP + Nucleoside triphosphate (R00331, EC 2.7.4.6). Catalysed by nucleoside-diphosphate kinase: ndk.

## Guanine ribonucleotide degradation, GMP => Urate (module M00959, complete in this genome)
1. GMP => Guanosine. GMP + H2O <=> Guanosine + Orthophosphate (R01227, EC 3.1.3.5, 3.1.3.-). Catalysed by 5'-nucleotidase: NLZ15_07000; 5'/3'-nucleotidase: surE; 5'-nucleotidase / UDP-sugar diphosphatase: ushA; GMP/IMP 5'-nucleotidase: yrfG.
2. Guanosine <=> Guanine. Guanosine + Orthophosphate <=> Guanine + alpha-D-Ribose 1-phosphate (R02147, EC 2.4.2.1). Catalysed by purine-nucleoside phosphorylase: xapA; purine-nucleoside phosphorylase: deoD; purine-nucleoside/S-methyl-5'-thioadenosine phosphorylase / adenosine deaminase: yfiH; purine/pyrimidine-nucleoside phosphorylase: ppnP.
3. Guanine => Xanthine. Guanine + H2O <=> Xanthine + Ammonia (R01676, EC 3.5.4.3). Catalysed by guanine deaminase: guaD (NLZ15_03805).
4. Xanthine => Urate. Reaction R02103 (xdhA, NLZ15_11095, NLZ15_11090, xdhB, xdhC, paoA), as in step 7 of module M00958.

## Further reactions
  AMP => Adenine. AMP + H2O <=> Adenine + D-Ribose 5-phosphate (R00182, EC 3.2.2.4). Catalysed by AMP nucleosidase: NLZ15_08095; pyrimidine/purine-5'-nucleotide nucleosidase: ppnN (NLZ15_04160).
  Adenine <=> AMP. AMP + Diphosphate <=> Adenine + 5-Phospho-alpha-D-ribose 1-diphosphate (R00190, EC 2.4.2.7). Catalysed by adenine phosphoribosyltransferase: apt (NLZ15_05665).
  Adenine => Hypoxanthine. Adenine + H2O <=> Hypoxanthine + Ammonia (R01244, EC 3.5.4.2). Catalysed by adenine deaminase: adeD (NLZ15_07565).
  Hypoxanthine => IMP. IMP + Diphosphate <=> Hypoxanthine + 5-Phospho-alpha-D-ribose 1-diphosphate (R01132, EC 2.4.2.8). Catalysed by hypoxanthine phosphoribosyltransferase: hpt (NLZ15_18160).
  GMP => IMP. IMP + Ammonia + NADP+ <=> GMP + NADPH + H+ (R01134, EC 1.7.1.7). Catalysed by GMP reductase: NLZ15_18290.
  dGTP => Deoxyguanosine. dGTP + H2O <=> Deoxyguanosine + Triphosphate (R01856, EC 3.1.5.1). Catalysed by dGTPase: dgt (NLZ15_18010).
  dGMP => Deoxyguanosine. dGMP + H2O <=> Deoxyguanosine + Orthophosphate (R01968, EC 3.1.3.5, 3.1.3.89). Catalysed by 5'-nucleotidase: NLZ15_07000; 5'/3'-nucleotidase: surE; 5'-deoxynucleotidase: yfbR (NLZ15_15375); 5'-nucleotidase / UDP-sugar diphosphatase: ushA.
  Deoxyguanosine <=> Guanine. Deoxyguanosine + Orthophosphate <=> Guanine + 2-Deoxy-D-ribose 1-phosphate (R01969, EC 2.4.2.1). Catalysed by purine-nucleoside phosphorylase: xapA; purine-nucleoside phosphorylase: deoD.
  Guanine => GMP. GMP + Diphosphate <=> Guanine + 5-Phospho-alpha-D-ribose 1-diphosphate (R01229, EC 2.4.2.22, 2.4.2.8). Catalysed by hypoxanthine phosphoribosyltransferase: hpt; xanthine phosphoribosyltransferase: gpt (NLZ15_17660).
  dGMP <=> dGDP. ATP + dGMP <=> ADP + dGDP (R02090, EC 2.7.4.8). Catalysed by guanylate kinase: gmk.
  CMP => Cytosine. CMP + H2O <=> Cytosine + D-Ribose 5-phosphate (R00510, EC 3.2.2.10). Catalysed by pyrimidine/purine-5'-nucleotide nucleosidase: ppnN.
  Cytosine => Uracil. Cytosine + H2O <=> Uracil + Ammonia (R00974, EC 3.5.4.1). Catalysed by cytosine/creatinine deaminase: NLZ15_01685.
  Uracil => UMP. UMP + Diphosphate <=> Uracil + 5-Phospho-alpha-D-ribose 1-diphosphate (R00966, EC 2.4.2.9). Catalysed by uracil phosphoribosyltransferase: upp (NLZ15_16155).
  UMP => Uridine. UMP + H2O <=> Uridine + Orthophosphate (R00963, EC 3.1.3.5, 3.1.3.-). Catalysed by 5'-nucleotidase: NLZ15_07000; 5'/3'-nucleotidase: surE; pyrimidine 5'-nucleotidase: yjjG (NLZ15_19125); 5'-nucleotidase / UDP-sugar diphosphatase: ushA.
  Uridine => UMP. ATP + Uridine <=> ADP + UMP (R00964, EC 2.7.1.48). Catalysed by uridine kinase: udk (NLZ15_14245).
  UMP => Uracil. UMP + H2O <=> Uracil + D-Ribose 5-phosphate (R12955, EC 3.2.2.10). Catalysed by pyrimidine/purine-5'-nucleotide nucleosidase: ppnN.
  Uridine => UMP. GTP + Uridine <=> GDP + UMP (R00968, EC 2.7.1.48). Catalysed by uridine kinase: udk.
  Uridine => Uracil. Uridine + H2O <=> Uracil + D-Ribose (R01080, EC 3.2.2.3, 3.2.2.8). Catalysed by non-specific riboncleoside hydrolase: rihC (NLZ15_03030).
  Uridine <=> Uracil. Uridine + Orthophosphate <=> Uracil + alpha-D-Ribose 1-phosphate (R01876, EC 2.4.2.2, 2.4.2.3). Catalysed by uridine phosphorylase: udp (NLZ15_21110); purine/pyrimidine-nucleoside phosphorylase: ppnP.
  CMP => Cytidine. CMP + H2O <=> Cytidine + Orthophosphate (R00511, EC 3.1.3.5, 3.1.3.-). Catalysed by 5'-nucleotidase: NLZ15_07000; 5'/3'-nucleotidase: surE; pyrimidine 5'-nucleotidase: yjjG; 5'-nucleotidase / UDP-sugar diphosphatase: ushA.
  Cytidine => CMP. ATP + Cytidine <=> ADP + CMP (R00513, EC 2.7.1.48). Catalysed by uridine kinase: udk.
  CMP <=> CDP. ATP + CMP <=> ADP + CDP (R00512, EC 2.7.4.25). Catalysed by CMP/dCMP kinase: cmk (NLZ15_13835).
  Cytidine => CMP. GTP + Cytidine <=> GDP + CMP (R00517, EC 2.7.1.48). Catalysed by uridine kinase: udk.
  Cytidine => Uridine. Cytidine + H2O <=> Uridine + Ammonia (R01878, EC 3.5.4.5). Catalysed by cytidine deaminase: cdd (NLZ15_14520).
  Cytidine => Cytosine. Cytidine + H2O <=> Cytosine + D-Ribose (R02137, EC 3.2.2.8). Catalysed by non-specific riboncleoside hydrolase: rihC.
  Cytidine <=> Cytosine. Cytidine + Orthophosphate <=> Cytosine + alpha-D-Ribose 1-phosphate (R02296, EC 2.4.2.2). Catalysed by purine/pyrimidine-nucleoside phosphorylase: ppnP.
  dCTP => dCMP. dCTP + H2O <=> dCMP + Diphosphate (R01668, EC 3.6.1.65). Catalysed by (d)CTP diphosphatase: NLZ15_12250.
  dUMP => dUDP. ATP + dUMP <=> ADP + dUDP (R02098, EC 2.7.4.9). Catalysed by dTMP kinase: tmk.
  dUMP => Deoxyuridine. dUMP + H2O <=> Deoxyuridine + Orthophosphate (R02102, EC 3.1.3.5, 3.1.3.89, 3.1.3.-). Catalysed by 5'-nucleotidase: NLZ15_07000; 5'/3'-nucleotidase: surE; 5'-deoxynucleotidase: yfbR; pyrimidine 5'-nucleotidase: yjjG; 5'-nucleotidase / UDP-sugar diphosphatase: ushA.
  Deoxyuridine => dUMP. ATP + Deoxyuridine <=> ADP + dUMP (R02099, EC 2.7.1.21). Catalysed by thymidine kinase: tdk (NLZ15_09520).
  dCMP => Deoxycytidine. dCMP + H2O <=> Deoxycytidine + Orthophosphate (R01664, EC 3.1.3.5, 3.1.3.89, 3.1.3.-). Catalysed by 5'-nucleotidase: NLZ15_07000; 5'/3'-nucleotidase: surE; 5'-deoxynucleotidase: yfbR; pyrimidine 5'-nucleotidase: yjjG; 5'-nucleotidase / UDP-sugar diphosphatase: ushA.
  dCMP <=> dCDP. ATP + dCMP <=> ADP + dCDP (R01665, EC 2.7.4.25). Catalysed by CMP/dCMP kinase: cmk.
  Deoxycytidine => Deoxyuridine. Deoxycytidine + H2O <=> Deoxyuridine + Ammonia (R02485, EC 3.5.4.5). Catalysed by cytidine deaminase: cdd.
  dCTP => dUTP. dCTP + H2O <=> dUTP + Ammonia (R02325, EC 3.5.4.13). Catalysed by dCTP deaminase: dcd (NLZ15_14240).
  dTMP => Thymidine. dTMP + H2O <=> Thymidine + Orthophosphate (R01569, EC 3.1.3.5, 3.1.3.89, 3.1.3.-). Catalysed by 5'-nucleotidase: NLZ15_07000; 5'/3'-nucleotidase: surE; 5'-deoxynucleotidase: yfbR; pyrimidine 5'-nucleotidase: yjjG; 5'-nucleotidase / UDP-sugar diphosphatase: ushA.
  Thymidine => dTMP. ATP + Thymidine <=> ADP + dTMP (R01567, EC 2.7.1.21). Catalysed by thymidine kinase: tdk.
  dTMP => Thymine. dTMP + H2O <=> Thymine + 2-Deoxy-D-ribose 1-phosphate (R12956, EC 3.2.2.10). Catalysed by pyrimidine/purine-5'-nucleotide nucleosidase: ppnN.
  Thymidine <=> Thymine. Thymidine + Orthophosphate <=> Thymine + 2-Deoxy-D-ribose 1-phosphate (R01570, EC 2.4.2.2, 2.4.2.4). Catalysed by thymidine phosphorylase: deoA (NLZ15_19080); purine/pyrimidine-nucleoside phosphorylase: ppnP.
  dTTP => dTMP. dTTP + H2O <=> dTMP + Diphosphate (R11323, EC 3.6.1.9). Catalysed by nucleoside triphosphate diphosphatase: mazG (NLZ15_04255).
  Inosine <=> IMP. ATP + Inosine <=> ADP + IMP (R01131, EC 2.7.1.73). Catalysed by inosine kinase: NLZ15_05700.
  Adenosine <=> Adenine. Adenosine + Orthophosphate <=> Adenine + alpha-D-Ribose 1-phosphate (R01561, EC 2.4.2.1). Catalysed by purine-nucleoside phosphorylase: xapA; purine-nucleoside phosphorylase: deoD; purine-nucleoside/S-methyl-5'-thioadenosine phosphorylase / adenosine deaminase: yfiH; purine/pyrimidine-nucleoside phosphorylase: ppnP.
  Xanthine => Xanthosine 5'-phosphate. Xanthosine 5'-phosphate + Diphosphate <=> Xanthine + 5-Phospho-alpha-D-ribose 1-diphosphate (R02142, EC 2.4.2.22, 2.4.2.8). Catalysed by hypoxanthine phosphoribosyltransferase: hpt; xanthine phosphoribosyltransferase: gpt.
  Xanthosine 5'-phosphate => Xanthosine. Xanthosine 5'-phosphate + H2O <=> Xanthosine + Orthophosphate (R02719, EC 3.1.3.5). Catalysed by 5'-nucleotidase: NLZ15_07000; 5'/3'-nucleotidase: surE; 5'-nucleotidase / UDP-sugar diphosphatase: ushA.
  Xanthosine <=> Xanthine. Xanthosine + Orthophosphate <=> Xanthine + alpha-D-Ribose 1-phosphate (R02297, EC 2.4.2.1). Catalysed by purine-nucleoside phosphorylase: xapA; purine-nucleoside phosphorylase: deoD; purine/pyrimidine-nucleoside phosphorylase: ppnP.
  ATP => AMP. ATP + H2O <=> AMP + Diphosphate (R00087, EC 3.6.1.9). Catalysed by nucleoside triphosphate diphosphatase: mazG.
  ATP => dATP. ATP + Formate <=> dATP + CO2 + H2O (R11634, EC 1.1.98.6). Catalysed by ribonucleoside-triphosphate reductase (formate): nrdD (NLZ15_02385).
  GTP => GMP. GTP + H2O <=> GMP + Diphosphate (R00426, EC 3.6.1.9). Catalysed by nucleoside triphosphate diphosphatase: mazG.
  GTP => dGTP. GTP + Formate <=> dGTP + CO2 + H2O (R11633, EC 1.1.98.6). Catalysed by ribonucleoside-triphosphate reductase (formate): nrdD.
  UTP => UMP. UTP + H2O <=> UMP + Diphosphate (R00662, EC 3.6.1.9, 3.6.1.-). Catalysed by nucleoside triphosphate diphosphatase: mazG; UTP pyrophosphatase: NLZ15_19240.
  UTP => dUTP. UTP + Formate <=> dUTP + CO2 + H2O (R11635, EC 1.1.98.6). Catalysed by ribonucleoside-triphosphate reductase (formate): nrdD.
  CTP => CMP. CTP + H2O <=> CMP + Diphosphate (R00515, EC 3.6.1.65, 3.6.1.9). Catalysed by nucleoside triphosphate diphosphatase: mazG; (d)CTP diphosphatase: NLZ15_12250.
  CTP => dCTP. CTP + Formate <=> dCTP + CO2 + H2O (R11636, EC 1.1.98.6). Catalysed by ribonucleoside-triphosphate reductase (formate): nrdD.
  Guanosine <=> GMP. ATP + Guanosine <=> ADP + GMP (R01228, EC 2.7.1.73). Catalysed by inosine kinase: NLZ15_05700.
  XTP => Xanthosine 5'-phosphate. XTP + H2O <=> Xanthosine 5'-phosphate + Diphosphate (R02720, EC 3.6.1.66). Catalysed by XTP/dITP diphosphohydrolase: NLZ15_03500.
  dIDP <=> dITP. ATP + dIDP <=> ADP + dITP (R03530, EC 2.7.4.6). Catalysed by nucleoside-diphosphate kinase: ndk.
  dITP => 2'-Deoxyinosine 5'-phosphate. dITP + H2O <=> 2'-Deoxyinosine 5'-phosphate + Diphosphate (R03531, EC 3.6.1.66). Catalysed by XTP/dITP diphosphohydrolase: NLZ15_03500.
  2'-Deoxyinosine 5'-phosphate => Deoxyinosine. 2'-Deoxyinosine 5'-phosphate + H2O <=> Deoxyinosine + Orthophosphate (R12958, EC 3.1.3.5, 3.1.3.89). Catalysed by 5'-nucleotidase: NLZ15_07000; 5'/3'-nucleotidase: surE; 5'-deoxynucleotidase: yfbR; 5'-nucleotidase / UDP-sugar diphosphatase: ushA.
  Deoxyinosine <=> Hypoxanthine. Deoxyinosine + Orthophosphate <=> Hypoxanthine + 2-Deoxy-D-ribose 1-phosphate (R02748, EC 2.4.2.1). Catalysed by purine-nucleoside phosphorylase: xapA; purine-nucleoside phosphorylase: deoD.
  XTP => XDP. XTP + H2O <=> XDP + Orthophosphate (R12589, EC 3.6.1.73). Catalysed by inosine/xanthosine triphosphatase: yjjX (NLZ15_02825).
  ITP => IDP. ITP + H2O <=> IDP + Orthophosphate (R00719, EC 3.6.1.73). Catalysed by inosine/xanthosine triphosphatase: yjjX.
  IDP <=> ITP. ATP + IDP <=> ADP + ITP (R00722, EC 2.7.4.6). Catalysed by nucleoside-diphosphate kinase: ndk.
  dAMP <=> dADP. ATP + dAMP <=> ADP + dADP (R01547, EC 2.7.4.3). Catalysed by adenylate kinase: adk.
  dAMP => Deoxyadenosine. dAMP + H2O <=> Deoxyadenosine + Orthophosphate (R02088, EC 3.1.3.5, 3.1.3.89). Catalysed by 5'-nucleotidase: NLZ15_07000; 5'/3'-nucleotidase: surE; 5'-deoxynucleotidase: yfbR; 5'-nucleotidase / UDP-sugar diphosphatase: ushA.
  Deoxyadenosine => Deoxyinosine. Deoxyadenosine + H2O <=> Deoxyinosine + Ammonia (R02556, EC 3.5.4.4). Catalysed by adenosine deaminase: add.
  Deoxyadenosine <=> Adenine. Deoxyadenosine + Orthophosphate <=> Adenine + 2-Deoxy-D-ribose 1-phosphate (R02557, EC 2.4.2.1). Catalysed by purine-nucleoside phosphorylase: xapA; purine-nucleoside phosphorylase: deoD.

## Modules complete in this genome
  Adenine ribonucleotide biosynthesis, IMP => ADP,ATP (M00049)
  Guanine ribonucleotide biosynthesis, IMP => GDP,GTP (M00050)
  Pyrimidine ribonucleotide biosynthesis, UMP => UDP/UTP,CDP/CTP (M00052)
  Deoxyribonucleotide biosynthesis, ADP/GDP/CDP/UDP => dATP/dGTP/dCTP/dUTP (M00053)
  Pyrimidine deoxyribonucleotide biosynthesis, UDP => dTTP (M00938)
  Guanine ribonucleotide degradation, GMP => Urate (M00959)
  Adenine ribonucleotide degradation, AMP => Urate (M00958)
